Cardiolipin Biosynthesis CL(a-13:0/18:2(9Z,11Z)/a-25:0/i-16:0) (SMP0043421, PW044325)

Organism: Homo sapiens
Category: Disease

Reactions and transport
1. NADH + Dihydroxyacetone phosphate + Hydrogen Ion => NAD + Glycerol 3-phosphate; enzyme: Glycerol-3-phosphate dehydrogenase [NAD(+)], cytoplasmic (GPD1)
2. Anteisotridecanoyl-CoA + Glycerol 3-phosphate => Coenzyme A + LPA(a-13:0/0:0); enzyme: Glycerol-3-phosphate acyltransferase 1, mitochondrial (GPAM)
3. LPA(a-13:0/0:0) + (9Z,11Z)-Octadecadienoyl-CoA => Coenzyme A + PA(a-13:0/18:2(9Z,11Z)); enzyme: 1-acyl-sn-glycerol-3-phosphate acyltransferase epsilon (AGPAT5)
4. Cytidine triphosphate + PA(a-13:0/18:2(9Z,11Z)) => CDP-DG(a-13:0/18:2(9Z,11Z)) + Pyrophosphate; enzyme: Phosphatidate cytidylyltransferase 2 (CDS2); EC 2.7.7.41
5. CDP-DG(a-13:0/18:2(9Z,11Z)) + Glycerol 3-phosphate => Cytidine monophosphate + PGP(a-13:0/18:2(9Z,11Z)); enzyme: CDP-diacylglycerol--glycerol-3-phosphate 3-phosphatidyltransferase, mitochondrial (PGS1); EC 2.7.8.5
6. Water + PGP(a-13:0/18:2(9Z,11Z)) => PG(a-13:0/18:2(9Z,11Z)) + Phosphate; enzyme: Phosphatidylglycerophosphatase and protein-tyrosine phosphatase 1 (PTPMT1)
7. PG(a-13:0/18:2(9Z,11Z)) + CDP-DG(a-25:0/i-16:0) => Cytidine monophosphate + CL(a-13:0/18:2(9Z,11Z)/a-25:0/i-16:0); enzyme: Cardiolipin synthase (CRLS1)

Linked pathways
Glycolysis via Dihydroxyacetone phosphate

Proteins
Phosphatidate cytidylyltransferase 2 (CDS2, O95674); Cardiolipin synthase (CRLS1, Q9UJA2); CDP-diacylglycerol--glycerol-3-phosphate 3-phosphatidyltransferase, mitochondrial (PGS1, Q32NB8); Glycerol-3-phosphate acyltransferase 1, mitochondrial (GPAM, Q9HCL2); Glycerol-3-phosphate dehydrogenase [NAD(+)], cytoplasmic (GPD1, P21695); Phosphatidylglycerophosphatase and protein-tyrosine phosphatase 1 (PTPMT1, Q8WUK0); 1-acyl-sn-glycerol-3-phosphate acyltransferase epsilon (AGPAT5, Q9NUQ2)

Metabolites
(9Z,11Z)-Octadecadienoyl-CoA; Anteisotridecanoyl-CoA; CDP-DG(a-13:0/18:2(9Z,11Z)); CDP-DG(a-25:0/i-16:0); CL(a-13:0/18:2(9Z,11Z)/a-25:0/i-16:0); Coenzyme A; Cytidine monophosphate; Cytidine triphosphate; Dihydroxyacetone phosphate; Glycerol 3-phosphate; Hydrogen Ion; LPA(a-13:0/0:0); NAD; NADH; PA(a-13:0/18:2(9Z,11Z)); PG(a-13:0/18:2(9Z,11Z)); PGP(a-13:0/18:2(9Z,11Z)); Phosphate; Pyrophosphate; Water

Summary
Cardiolipin (CL) is an important component of the inner mitochondrial membrane where it constitutes about 20% of the total lipid composition. It is essential for the optimal function of numerous enzymes that are involved in mitochondrial energy metabolism. (Wikipedia) Cardiolipin biosynthesis occurs mainly in the mitochondria, but there also exists an alternative synthesis route for CDP-diacylglycerol that takes place in the endoplasmic reticulum. This second route may supplement this pathway. All membrane-localized enzymes are coloured dark green in the image. First, dihydroxyacetone phosphate (or glycerone phosphate) from glycolysis is used by the cytosolic enzyme glycerol-3-phosphate dehydrogenase [NAD(+)] to synthesize sn-glycerol 3-phosphate. Second, the mitochondrial outer membrane enzyme glycerol-3-phosphate acyltransferase esterifies an acyl-group to the sn-1 position of sn-glycerol 3-phosphate to form 1-acyl-sn-glycerol 3-phosphate (lysophosphatidic acid or LPA). Third, the enzyme 1-acyl-sn-glycerol-3-phosphate acyltransferase converts LPA into phosphatidic acid (PA or 1,2-diacyl-sn-glycerol 3-phosphate) by esterifying an acyl-group to the sn-2 position of the glycerol backbone. PA is then transferred to the inner mitochondrial membrane to continue cardiolipin synthesis. Fourth, magnesium-dependent phosphatidate cytidylyltransferase catalyzes the conversion of PA into CDP-diacylglycerol. Fifth, CDP-diacylglycerol--glycerol-3-phosphate 3-phosphatidyltransferase synthesizes phosphatidylglycerophosphate (PGP). Sixth, phosphatidylglycerophosphatase and protein-tyrosine phosphatase dephosphorylates PGP to form phosphatidylglycerol (PG). Last, cardiolipin synthase catalyzes the synthesis of cardiolipin by transferring a phosphatidyl group from a second CDP-diacylglycerol to PG. It requires a divalent metal cation cofactor. Newly synthesized cardiolipins undergo remodeling, a process carried out by the enzyme tafazzin. A mutated tafazzin gene disrupts this post-synthetic remodeling and causes Barth syndrome (BTHS), an X-linked human disease (PMID: 16973164). BTHS patients seem to lack acyl specificity and consequently, many potential cardiolipin species can exist (PMID: 16226238).

References
PMID 16678169, PMID 21173190, PMID 22409430, PMID 18238778, PMID 16460752, PMID 24549054, PMID 7772607, PMID 14702039, PMID 17974005